Streptomycin biosynthesis in Burkholderia pseudomallei 1026b
Subsystem of Path2Models BMID000000142721, a genome-scale metabolic model of Burkholderia pseudomallei 1026b. It holds 8 reactions and 10 genes.
The model assigns no subsystems; reactions are grouped by the KEGG pathway of their KEGG reaction, so a group may be only a fragment of its pathway. Arrows are two-way because the pipeline did not curate directions.

reaction | equation | compartment | EC | gene rule | PMID
ATP:D-glucose 6-phosphotransferase | H(+) + beta-D-glucose 6-phosphate(2-) + ADP <-> ATP + D-glucopyranose | intracellular | 2.7.1.1, 2.7.1.2 | BP1026B_I0707 | -
1D-myo-Inositol 3-phosphate phosphohydrolase | H2O + 1D-myo-inositol 3-phosphate(2-) <-> myo-inositol + phosphate | intracellular | 3.1.3.25 | BP1026B_I1139 | -
myo-Inositol:NAD+ 2-oxidoreductase | H(+) + NADH(2-) + 2,4,6/3,5-pentahydroxycyclohexanone <-> myo-inositol + NAD(+) | intracellular | 1.1.1.18 | BP1026B_I1957 or BP1026B_I1958 | -
dTDP-6-deoxy-L-talose:NADP+ 4-oxidoreductase | H(+) + dTDP-4-dehydro-6-deoxy-L-mannose(2-) + NADPH <-> NADP(+) + dTDP-6-deoxy-beta-L-mannose | intracellular | 1.1.1.133, 1.1.1.134 | BP1026B_I0636 | -
dTDP-4-dehydro-6-deoxy-D-glucose 3,5-epimerase | dTDP-4-dehydro-6-deoxy-L-mannose(2-) <-> dTDP-4-dehydro-6-deoxy-alpha-D-glucose | intracellular | 5.1.3.13 | BP1026B_I0635 | -
dTDPglucose 4,6-hydro-lyase | H2O + dTDP-4-dehydro-6-deoxy-alpha-D-glucose <-> dTDP-alpha-D-glucose | intracellular | 4.2.1.46 | BP1026B_I0633 or BP1026B_II2418 | -
dTTP:alpha-D-glucose-1-phosphate thymidylyltransferase | H(+) + diphosphate(3-) + dTDP-alpha-D-glucose <-> H(+) + dTTP(3-) + alpha-D-glucose 1-phosphate(2-) | intracellular | 2.7.7.24, 2.7.7.33 | BP1026B_I0634 | -
alpha-D-Glucose 1-phosphate 1,6-phosphomutase | beta-D-glucose 6-phosphate(2-) <-> alpha-D-glucose 1-phosphate(2-) | intracellular | 5.4.2.2, 5.4.2.5 | BP1026B_I0653 | -

Genes: BP1026B_I0707, BP1026B_I1139, BP1026B_I0636, BP1026B_I0635, BP1026B_I0633, BP1026B_II2418, BP1026B_I0634, BP1026B_I0653, BP1026B_I1957, BP1026B_I1958